One subsystem of AGORA2 Cutibacterium granulosum TM11, a genome-scale metabolic model of Cutibacterium granulosum TM11, version 2.01: 5 reactions and 5 genes.

- L-alanine + proton + Pimeloyl-CoA <=> 8-Amino-7-oxononanoate + Carbon dioxide + Coenzyme A in the cytosol. 8-amino-7-oxononanoate synthase (EC 2.3.1.47), encoded by H640_RS01450.
- 8-Amino-7-oxononanoate + S-Adenosyl-L-methionine <=> S-Adenosyl-4-methylthio-2-oxobutanoate + 7,8-Diaminononanoate in the cytosol. adenosylmethionine-8-amino-7-oxononanoate transaminase (EC 2.6.1.62), encoded by H640_RS04975.
- ATP + Carbon dioxide + 7,8-Diaminononanoate => ADP + Dethiobiotin + 3 proton + hydrogenphosphate in the cytosol. dethiobiotin synthase (EC 6.3.3.3), encoded by H640_RS04970.
- S-Adenosyl-L-methionine + Dethiobiotin + Sulfur => Biotin + 5-Deoxyadenosine + proton + L-methionine in the cytosol. Biotin synthase (EC 2.8.1.6), encoded by H640_RS08080.
- Holocarboxylase (biotin covalent bound to Lys residue of apoC) + ATP + Bicarbonate => ADP + Carboxybiotin-carboxyl-carrier protein + proton + hydrogenphosphate in the cytosol. biotin-carboxyl-carrier-protein:carbon-dioxide ligase (ADP-forming), encoded by unknown gene and H640_RS04945 and H640_RS04945 and unknown gene.

Genes: H640_RS04975, H640_RS01450, H640_RS04945, H640_RS08080, H640_RS04970

Subsystem: Biotin metabolism